One subsystem of Path2Models BMID000000142542, a genome-scale metabolic model of Marinobacter hydrocarbonoclasticus ATCC 49840: 7 reactions and 7 genes.
The model assigns no subsystems; reactions are grouped by the KEGG pathway of their KEGG reaction, so a group may be only a fragment of its pathway. Arrows are two-way because the pipeline did not curate directions.

1. Succinate-semialdehyde:NADP+ oxidoreductase, EC 1.2.1.16, 1.2.1.79
   2 H(+) + succinate(2-) + NADPH <=> 4-oxobutanoate + H2O + NADP(+)  (intracellular)
   Genes: MARHY_RS16920 [MARHY3552]

2. Succinate-semialdehyde:NAD+ oxidoreductase, EC 1.2.1.16, 1.2.1.24
   2 H(+) + NADH(2-) + succinate(2-) <=> 4-oxobutanoate + H2O + NAD(+)  (intracellular)
   Genes: MARHY_RS16920 [MARHY3552]

3. 3,4-dihydroxyphenylethyleneglycol:NAD+ oxidoreductase, EC 1.1.1.1
   3,4-dihydroxyphenylethyleneglycol + NAD(+) <=> H(+) + NADH(2-) + 3,4-dihydroxymandelaldehyde  (intracellular)
   Genes: MARHY_RS01295 [MARHY0268] or MARHY_RS04670 [MARHY0975]

4. 4-hydroxy-2-oxo-heptandioate succinate semialdehyde-lyase (pyruvate-forming), EC 4.1.2.-, 4.1.2.n4
   4-oxobutanoate + pyruvate <=> 4-hydroxy-2-ketopimelate  (intracellular)
   Genes: MARHY_RS03115 [MARHY0650]

5. L-tyrosine:2-oxoglutarate aminotransferase, EC 2.6.1.1, 2.6.1.5, 2.6.1.57, 2.6.1.9
   2-oxoglutarate + L-tyrosine zwitterion <=> 3-(4-hydroxyphenyl)pyruvate + L-glutamate  (intracellular)
   Genes: MARHY_RS10675 [MARHY2247] or MARHY_RS16190 [MARHY3398] or hisC [MARHY2257] or hisC [MARHY2584]

6. L-Tyrosine:oxygen oxidoreductase (deaminating), EC 1.4.3.2
   H(+) + H2O + dioxygen + L-tyrosine zwitterion <=> H(+) + NH4(+) + 3-(4-hydroxyphenyl)pyruvate + hydrogen peroxide  (intracellular)
   Genes: MARHY_RS10675 [MARHY2247] or hisC [MARHY2257] or hisC [MARHY2584] or MARHY_RS16190 [MARHY3398]

7. L-tyrosine:pyruvate aminotransferase, EC 2.6.1.58
   pyruvate + L-tyrosine zwitterion <=> 3-(4-hydroxyphenyl)pyruvate + L-alanine zwitterion  (intracellular)
   Genes: MARHY_RS10675 [MARHY2247] or hisC [MARHY2257] or hisC [MARHY2584] or MARHY_RS16190 [MARHY3398]

Genes: MARHY_RS16920, MARHY_RS01295, MARHY_RS04670, MARHY_RS10675, MARHY_RS16190, hisC, MARHY_RS03115

Subsystem: Tyrosine metabolism